One subsystem of No description (dengxiao01/model_contorl), a genome-scale metabolic model of Staphylococcus aureus subsp. aureus NCTC 8325: 8 reactions and 8 genes.
The model file names no subsystems; reactions are grouped by the subsystem or pathway that their identifiers have in BiGG, VMH, KEGG or MetaCyc, so a group may be only a fragment of its pathway.

- H(+) + 3-dehydroshikimate + NADPH ⇌ NADP(+) + shikimate in the generic compartment 1. mnxr104378 (EC 1.1.1.25, 1.1.1.282), encoded by aroE;SAOUHSC_01699. Rhea 17737, 17738; KEGG R02413; MetaNetX MNXR104378.
- 3-phosphoshikimate + H(+) + ADP ⇌ ATP + shikimate in the generic compartment 1. mnxr104379 (EC 2.7.1.71), encoded by aroK;SAOUHSC_01635. Rhea 13121, 13122; KEGG R02412; MetaNetX MNXR104379.
- CO2 + (1S,2R)-1-C-(indol-3-yl)glycerol 3-phosphate + H2O ⇌ 1-(2-carboxyphenylamino)-1-deoxy-D-ribulose 5-phosphate + H(+) in the generic compartment 1. mnxr145290 (EC 4.1.1.48), encoded by trpC;SAOUHSC_01369. Rhea 23476, 23477; KEGG R03508; MetaNetX MNXR145290.
- NADH + CO2 + 3-(4-hydroxyphenyl)pyruvate ⇌ prephenate + NAD(+) in the generic compartment 1. mnxr146103 (EC 1.3.1.12), encoded by tyrA;SAOUHSC_01364. Rhea 13869, 13870; KEGG R01728; MetaNetX MNXR146103.
- 7-phospho-2-dehydro-3-deoxy-D-arabino-heptonate ⇌ 3-dehydroquinate + phosphate in the generic compartment 1. mnxr153354 (EC 4.2.3.4), encoded by aroB;SAOUHSC_01482. Rhea 21968, 21969; KEGG R03083; MetaNetX MNXR153354.
- 3-dehydroshikimate + H2O ⇌ 3-dehydroquinate in the generic compartment 1. mnxr153359 (EC 4.2.1.10), encoded by aroD;SAOUHSC_00832. Rhea 21096, 21097; KEGG R03084; MetaNetX MNXR153359.
- 5-phospho-alpha-D-ribose 1-diphosphate + anthranilate ⇌ diphosphate + N-(5-phospho-beta-D-ribosyl)anthranilate in the generic compartment 1. mnxr190678 (EC 2.4.2.18), encoded by trpD;SAOUHSC_01368. Rhea 11768, 11769; KEGG R01073; MetaNetX MNXR190678.
- 5-O-(1-carboxyvinyl)-3-phosphoshikimate ⇌ chorismate + phosphate in the generic compartment 1. mnxr96709 (EC 4.2.3.5), encoded by aroC;SAOUHSC_01483. Rhea 21020, 21021; KEGG R01714; MetaNetX MNXR96709.

Genes: aroE;SAOUHSC_01699, aroK;SAOUHSC_01635, trpC;SAOUHSC_01369, tyrA;SAOUHSC_01364, aroB;SAOUHSC_01482, aroD;SAOUHSC_00832, trpD;SAOUHSC_01368, aroC;SAOUHSC_01483

Subsystem: Tyrosine, Tryptophan, and Phenylalanine Metabolism